Cobalamin transport and metabolism - Patiriisocius sp. Uisw_017
KEGG pathway pati04980
Organism: Patiriisocius sp. Uisw_017 (Prokaryotes > Bacteria > Bacteroidota > Patiriisocius)
Projected from a reference pathway through KEGG orthologs, so not all of it need apply to this organism.
Only part of this genome's gene assignments is listed here.
Class: Organismal Systems > Digestive system

Interactions and regulation (reference wiring, genes placed by orthology):
* Key: -> activation, -| inhibition, => induced expression, =| repressed expression, --- binding, -+- dissociation, ..> indirect effect, -/- lost interaction, ... state change.
* Cobamide coenzyme -> scpA

Genes:
* scpA (ABXT67_16275): methylmalonyl-CoA mutase [K01847; EC 5.4.99.2]
